One subsystem of KBase model GCF_000755145.1, a genome-scale metabolic model of Treponema putidum: 13 reactions and 9 genes.
The model file names no subsystems; reactions are grouped by the subsystem or pathway that their identifiers have in BiGG, VMH, KEGG or MetaCyc, so a group may be only a fragment of its pathway.

1. Nicotinamide ribonucleotide phosphohydrolase, EC 3.1.3.5
   H2O + Nicotinamide ribonucleotide → Phosphate + N-Ribosylnicotinamide  (cytosol)
   Genes: JO40_RS01210

2. N-Ribosylnicotinamide:orthophosphate ribosyltransferase, EC 2.4.2.1
   Phosphate + N-Ribosylnicotinamide ⇌ H+ + Nicotinamide + Ribose 1-phosphate  (cytosol)
   Genes: JO40_RS04040

3. Nicotinate D-ribonucleoside:orthophosphate ribosyltransferase, EC 2.4.2.1
   Phosphate + Nicotinate D-ribonucleoside ⇌ H+ + Niacin + Ribose 1-phosphate  (cytosol)
   Genes: JO40_RS04040

4. Nicotinate D-ribonucleotide:diphosphate phosphoribosyltransferase, EC 2.4.2.11
   PPi + Nicotinate ribonucleotide ⇌ PRPP + Niacin  (cytosol)
   Genes: JO40_RS04440

5. Nicotinate-nucleotide:pyrophosphate phosphoribosyltransferase (carboxylating), EC 2.4.2.19
   H+ + PRPP + Quinolinate → CO2 + PPi + Nicotinate ribonucleotide  (cytosol)

6. Nicotinate D-ribonucleotide phosphohydrolase, EC 3.1.3.5
   H2O + Nicotinate ribonucleotide → Phosphate + Nicotinate D-ribonucleoside  (cytosol)
   Genes: JO40_RS01210

7. ATP:nicotinamide-nucleotide adenylyltransferase, EC 2.7.7.1, 2.7.7.18
   ATP + Nicotinate ribonucleotide ⇌ PPi + Deamido-NAD  (cytosol)
   Genes: JO40_RS09945

8. Deamido-NAD+:L-glutamine amido-ligase (AMP-forming), EC 6.3.5.1
   H2O + ATP + L-Glutamine + Deamido-NAD → NAD + PPi + AMP + L-Glutamate + 2 H+  (cytosol)
   Genes: JO40_RS09160

9. deamido-NAD+:ammonia ligase (AMP-forming), EC 6.3.1.5, 6.3.5.1
   ATP + NH3 + Deamido-NAD → NAD + PPi + AMP + 2 H+  (cytosol)
   Genes: JO40_RS09160

10. NADPH:NAD+ oxidoreductase (B-specific), EC 1.6.1.1, 1.6.1.2, 1.6.1.3
   NAD + NADPH ⇌ NADH + NADP  (cytosol)
   Genes: (JO40_RS00020 and JO40_RS00025) or JO40_RS00030

11. ATP:NAD+ 2'-phosphotransferase, EC 2.7.1.23
   ATP + NAD ⇌ NADP + ADP + H+  (cytosol)
   Genes: JO40_RS10805

12. L-aspartate:oxygen oxidoreductase, EC 1.4.3.16
   O2 + L-Aspartate → H2O2 + H+ + Iminoaspartate  (cytosol)

13. glycerone phosphate:iminosuccinate alkyltransferase (cyclizing), EC 2.5.1.72
   Glycerone-phosphate + Iminoaspartate → 2 H2O + Phosphate + Quinolinate  (cytosol)

Genes: JO40_RS01210, JO40_RS09160, JO40_RS09945, JO40_RS04040, JO40_RS00020, JO40_RS00025, JO40_RS00030, JO40_RS04440, JO40_RS10805

Subsystem: Nicotinate and nicotinamide metabolism